59310.49 (emmamglass/ProbioticsAndWomensHealth): Peptidoglycan biosynthesis
Organism: Streptococcus macedonicus
7 reactions and 8 genes.
The model file names no subsystems; reactions are grouped by the subsystem or pathway that their identifiers have in BiGG, VMH, KEGG or MetaCyc, so a group may be only a fragment of its pathway.
The model names genes by KEGG entries, such as stb:SGPB_1578. These are probably homologs, not this organism's own genes.

reaction | equation | compartment | EC | gene rule | PMID
rxn02009_c: Udp-N-Acetylmuramoyl-L-Alanyl-D-Glutamate:L-Lysine Gamma-Ligase (Adp-Forming) | L-Lysine + UDP-N-acetylmuramoyl-L-alanyl-D-glutamate + ATP -> UDP-N-acetylmuramoyl-L-alanyl-D-glutamyl-L-lysine + ADP + Phosphate + H+ | cytosol | 6.3.2.7 | stb:SGPB_1578 | -
rxn03140_c: Udp-N-Acetylmuramoyl-L-Alanyl-D-Glutamyl-L-Lysine:Alanyl-D-Alanine Ligase (Adp-Forming) | ATP + Ala-Ala + UDP-N-acetylmuramoyl-L-alanyl-D-glutamyl-L-lysine <-> UDP-N-acetylmuramoyl-L-alanyl-D-glutamyl-L-lysyl-D-alanyl-D-alanine + ADP + Phosphate + H+ | cytosol | 6.3.2.10 | kim:G3T16_04170 or stb:SGPB_0529 or halk:CUU95_12670 | -
rxn03901_c: Undecaprenyl-diphosphate phosphohydrolase | Bactoprenyl diphosphate + H2O -> Undecaprenylphosphate + Phosphate + 2 H+ | cytosol | 3.6.1.27 | sga:GALLO_0315 or stb:SGPB_1596 | -
rxn03903_c: Udpmurac(Oyl-L-Ala-D-Gamma-Glu-L-Lys-D-Ala-D-Ala):Undecaprenyl-Phosphate Phospho-N-Acetylmuramoyl-Pentapeptide-Transferase | UDPMurAc(oyl-L-Ala-D-gamma-Glu-L-Lys-D-Ala-D-Ala) + Undecaprenylphosphate <-> MurAc(oyl-L-Ala-D-gamma-Glu-L-Lys-D-Ala-D-Ala)-diphospho- undecaprenol + UMP | cytosol | 2.7.8.13 | stb:SGPB_0369 | -
rxn03904_c: Udp-N-Acetylmuramoyl-L-Alanyl-Gamma-D-Glutamyl-Meso-2,6-Diaminopimeloyl-D-Alanyl-D-Alanine:Undecaprenyl-Phosphate Phospho-N-Acetylmuramoyl-Pentapeptide-Transferase | Undecaprenylphosphate + UDP-N-acetylmuramoyl-L-alanyl-D-glutamyl-6-carboxy-L-lysyl-D-alanyl- D-alanine <-> Undecaprenyl-diphospho-N-acetylmuramoyl-L-alanyl-D-glutamyl-meso-2-6-diaminopimeloyl-D-alanyl-D-alanine + UMP | cytosol | 2.7.8.13 | stb:SGPB_0369 | -
rxn03408_c: Udp-N-Acetyl-D-Glucosamine:Undecaprenyl-Diphospho-N-Acetylmuramoyl-L-Alanyl-Gamma-D-Glutamyl-Meso-2,6-Diaminopimeloyl-D-Alanyl-D-Alanine 4-Beta-N-Acetylglucosaminlytransferase | Undecaprenyl-diphospho-N-acetylmuramoyl-L-alanyl-D-glutamyl-meso-2-6-diaminopimeloyl-D-alanyl-D-alanine + UDP-N-acetylglucosamine <-> Undecaprenyl-diphospho-N-acetylmuramoyl--N-acetylglucosamine-L-ala-D-glu-meso-2-6-diaminopimeloyl-D-ala-D-ala + UDP | cytosol | 2.4.1.227 | sgg:SGGBAA2069_c05410 | -
rxn03933_c: Udp-N-Acetyl-D-Glucosamine:N-Acetyl-Alpha-D-Muramyl(Oyl-L-Ala-Gamma-D-Glu-L-Lys-D-Ala-D-Ala)-Diphosphoundecaprenol 4-Beta-N-Acetylglucosaminlytransferase | UDP-N-acetylglucosamine + MurAc(oyl-L-Ala-D-gamma-Glu-L-Lys-D-Ala-D-Ala)-diphospho- undecaprenol <-> Undecaprenyl-diphospho-N-acetylmuramoyl-(N-acetylglucosamine)-L-alanyl-gamma-D-glutamyl-L-lysyl-D-alanyl-D-alanine + UDP | cytosol | 2.4.1.227 | sgg:SGGBAA2069_c05410 | -